AGORA 1.03 Clostridium perfringens ATCC 13124: Reactions with no subsystem
Organism: Clostridium perfringens ATCC 13124
6 reactions and 19 genes.

1. ATP synthase (four protons for one ATP) (ATPS4)
   ADP [cytosol] + 4 proton [extracellular space] + hydrogenphosphate [cytosol] → ATP [cytosol] + Water [cytosol] + 3 proton [cytosol]
   Genes: (195103.9.peg.1832 and 195103.9.peg.1833 and 195103.9.peg.1834 and 195103.9.peg.1835 and 195103.9.peg.1836 and 195103.9.peg.1837 and 195103.9.peg.1838 and 195103.9.peg.1839) or (195103.9.peg.2378 and 195103.9.peg.2379 and 195103.9.peg.2380 and 195103.9.peg.2381 and 195103.9.peg.2382 and 195103.9.peg.2383 and 195103.9.peg.2384 and 195103.9.peg.2385)

2. cytochrome oxidase bd (ubiquinol-8: 2 protons) (CYTBD)
   2 proton [cytosol] + 0.5 O2 [cytosol] + Ubiquinol-8 [cytosol] → Water [cytosol] + 2 proton [extracellular space] + Ubiquinone-8 [cytosol]
   Genes: g.203.peg.1683 and unknown genes

3. hydrogen:ferredoxin oxidoreductase (HYD4)
   Reduced ferredoxin → Oxidized ferredoxin + Hydrogen  (cytosol)

4. nitrite Reductase (NADH) (NTRIR2x), EC 1.7.1.15, 1.7.1.4
   5 proton + 3 Nicotinamide adenine dinucleotide - reduced + Nitrite → 2 Water + 3 Nicotinamide adenine dinucleotide + Ammonium  (cytosol)
   Genes: 195103.9.peg.1994 and 195103.9.peg.1995

5. Nitrite reductase (NADP) (NTRIR2y), EC 1.7.1.4
   5 proton + 3 Nicotinamide adenine dinucleotide phosphate - reduced + Nitrite → 2 Water + 3 Nicotinamide adenine dinucleotide phosphate + Ammonium  (cytosol)
   Genes: 195103.9.peg.1994 and 195103.9.peg.1995

6. biomass012
   0.0079397 10-Formyltetrahydrofolate + 0.0079397 2-Demethylmenaquinone 8 + 0.0079397 5-Methyltetrahydrofolate + 0.0079397 acyl carrier protein + 0.0018061 Peptidoglycan polymer (n subunits) + 0.0079397 Adenosylcobalamin + 0.0018061 Anteisoheptadecanoyllipoteichoic acid (n=24), linked, unsubstituted + 0.0018061 Anteisoheptadecanoyllipoteichoic acid (n=24), linked, N-acetyl-D-glucosamine + 0.0018061 Anteisoheptadecanoyllipoteichoic acid (n=24), linked, D-alanine substituted + 0.0018061 Anteisoheptadecanoyllipoteichoic acid (n=24), linked, glucose substituted + 0.26756 L-alanine + 0.0079397 S-Adenosyl-L-methionine + 0.1934 L-argininium(1+) + 0.14833 L-asparagine + 0.14833 L-aspartate(1-) + 41.2914 ATP + 0.0079397 calcium(2+) + 0.0079397 Chloride + 0.0085871 cardiolipin (tetraoctadecanoyl, n-C18:0) + 0.0085871 cardiolipin (14-methyl-hexadecanoyl, anteiso-C17) + 0.0085871 cardiolipin (15-methyl-hexadecanoyl, iso-C17) + 0.0079397 Coenzyme A + 0.0079397 Co2+ + 0.026124 CTP + 0.0079397 Cu2+ + 0.056954 L-cysteine + 0.019251 dATP + 0.0076281 dCTP + 0.0076281 dGTP + DNA replication + 0.019251 dTTP + 0.0079397 Flavin adenine dinucleotide oxidized + 0.0079397 Fe2+ + 0.0079397 Fe3+ + 0.26101 L-glutamine + 0.26101 L-glutamate(1-) + 0.40933 Glycine + 0.0018061 glycerol teichoic acid (n=45), linked, unsubstituted + 0.0018061 glycerol teichoic acid (n=45), linked, D-ala substituted + 0.0018061 glycerol teichoic acid (n=45), linked, glucose substituted + 0.0079397 Reduced glutathione + 0.042403 GTP + 41.257 proton + 0.081948 L-histidine + 0.0018061 Isoheptadecanoyllipoteichoic acid (n=24), linked, unsubstituted + 0.0018061 Isoheptadecanoyllipoteichoic acid (n=24), linked, N-acetyl-D-glucosamine + 0.0018061 Isoheptadecanoyllipoteichoic acid (n=24), linked, D-alanine substituted + 0.0018061 Isoheptadecanoyllipoteichoic acid (n=24), linked, glucose substituted + 0.27043 L-isoleucine + 0.0079397 potassium + 0.34746 L-leucine + 0.3237 L-lysinium(1+) + 0.1135 L-methionine + 0.0079397 magnesium + 0.0079397 Mn2+ + 0.0079397 Menaquinone 8 + 0.0079397 Nicotinamide adenine dinucleotide + 0.0079397 Nicotinamide adenine dinucleotide phosphate + 0.0085871 phosphatidylethanolamine (dioctadecanoyl, n-C18:0) + 0.0085871 Phosphatidylethanolamine (14-methyl-hexadecanoyl, anteiso-C17) + 0.0085871 Phosphatidylethanolamine (15-methyl-hexadecanoyl, iso-C17) + 0.0085871 Phosphatidylglycerol (dioctadecanoyl, n-C18:0) + 0.0085871 Phosphatidylglycerol (14-methyl-hexadecanoyl, anteiso-C17) + 0.0085871 Phosphatidylglycerol (15-methyl-hexadecanoyl, iso-C17) + 0.17619 L-phenylalanine + 0.0079397 Protoheme + 0.16103 L-proline + Protein biosynthesis + 0.0079397 Putrescine + 0.0079397 Pyridoxal 5-phosphate + 0.0079397 Ubiquinone-8 + 0.0079397 Riboflavin + RNA transcription + 0.21675 L-serine + 0.0079397 Siroheme + 0.0079397 sulfate + 0.0079397 Spermidine + 0.0018061 Stearoyllipoteichoic acid (n=24), linked, unsubstituted + 0.0018061 Stearoyllipoteichoic acid (n=24), linked, N-acetyl-D-glucosamine + 0.0018061 Stearoyllipoteichoic acid (n=24), linked, D-alanine substituted + 0.0018061 Stearoyllipoteichoic acid (n=24), linked, glucose substituted + 0.0018061 minor teichoic acid (acetylgalactosamine glucose phosphate, n=30) + 0.0079397 5,6,7,8-Tetrahydrofolate + 0.0079397 Thiamine diphosphate + 0.18684 L-threonine + 0.054496 L-tryptophan + 0.11104 L-tyrosine + 0.0018061 Undecaprenyl diphosphate + 0.028225 UTP + 0.30772 L-valine + 0.0079397 Zinc → 0.0072242 Peptidoglycan polymer (n-1 subunits) + 41.257 ADP + 0.0079397 apoprotein + Produced biomass + 0.0079397 Cobinamide + 0.0079397 5,6-Dimethylbenzimidazole + 45.354 Water + 41.2491 hydrogenphosphate + 0.18491 Diphosphate  (cytosol)

Genes: 195103.9.peg.1832, 195103.9.peg.1833, 195103.9.peg.1834, 195103.9.peg.1835, 195103.9.peg.1836, 195103.9.peg.1837, 195103.9.peg.1838, 195103.9.peg.1839, 195103.9.peg.2378, 195103.9.peg.2379, 195103.9.peg.2380, 195103.9.peg.2381, 195103.9.peg.2382, 195103.9.peg.2383, 195103.9.peg.2384, 195103.9.peg.2385, g.203.peg.1683, 195103.9.peg.1994, 195103.9.peg.1995